capsaicin biosynthesis in Phenylobacterium zucineum
Subsystem of Phenylobacterium-zucineum (paromita98/RECONSTRUCTION-OF-GENOME-SCALE-METABOLIC-MODEL), a genome-scale metabolic model of Phenylobacterium zucineum. It holds 33 reactions and 2 genes.

reaction | equation | compartment | EC | gene rule | PMID
Butanoate:CoA ligase (AMP-forming) | ATP + CoA + Butyrate => H+ + AMP + PPi + Butyryl-CoA | cytosol | 6.2.1.2, 6.2.1.3 | NC_011144_1_2306862_2308418 or NC_011144_1_2389180_2390715 | -
Palmitate:CoA ligase (AMP-forming) | ATP + CoA + Palmitate => H+ + AMP + PPi + Palmitoyl-CoA | cytosol | 6.2.1.2, 6.2.1.3 | NC_011144_1_2306862_2308418 or NC_011144_1_2389180_2390715 | -
FACOAL140(ISO) | ATP + CoA + fa1 => AMP + PPi + fa1coa | cytosol | 6.2.1.2, 6.2.1.3 | NC_011144_1_2306862_2308418 or NC_011144_1_2389180_2390715 | -
FACOAL150(anteiso) | ATP + CoA + fa4 => AMP + PPi + fa4coa | cytosol | 6.2.1.2, 6.2.1.3 | NC_011144_1_2306862_2308418 or NC_011144_1_2389180_2390715 | -
FACOAL150(ISO) | ATP + CoA + fa3 => AMP + PPi + fa3coa | cytosol | 6.2.1.2, 6.2.1.3 | NC_011144_1_2306862_2308418 or NC_011144_1_2389180_2390715 | -
FACOAL160(ISO) | ATP + CoA + fa6 => AMP + PPi + fa6coa | cytosol | 6.2.1.2, 6.2.1.3 | NC_011144_1_2306862_2308418 or NC_011144_1_2389180_2390715 | -
FACOAL170(anteiso) | ATP + CoA + fa12 => AMP + PPi + fa12coa | cytosol | 6.2.1.2, 6.2.1.3 | NC_011144_1_2306862_2308418 or NC_011144_1_2389180_2390715 | -
FACOAL170(ISO) | ATP + CoA + fa11 => AMP + PPi + fa11coa | cytosol | 6.2.1.2, 6.2.1.3 | NC_011144_1_2306862_2308418 or NC_011144_1_2389180_2390715 | -
acyl-coenzyme A ligase | ATP + CoA + Myristic acid => H+ + AMP + PPi + Myristoyl-CoA | cytosol | 6.2.1.2, 6.2.1.3 | NC_011144_1_2306862_2308418 or NC_011144_1_2389180_2390715 | -
fatty-acid-CoA ligase (decanoate transport via vectoral Co-A coupling) | ATP [cytosol] + CoA [cytosol] + H+ [extracellular space] + Decanoate [extracellular space] => 2 H+ [cytosol] + AMP [cytosol] + PPi [cytosol] + Decanoyl-CoA [cytosol] | several | 6.2.1.2, 6.2.1.3 | NC_011144_1_2306862_2308418 or NC_011144_1_2389180_2390715 | -
fatty-acid-CoA ligase (dodecanoate transport via vectoral Co-A coupling) | ATP [cytosol] + CoA [cytosol] + H+ [extracellular space] + ddca [extracellular space] => 2 H+ [cytosol] + AMP [cytosol] + PPi [cytosol] + Lauroyl-CoA [cytosol] | several | 6.2.1.2, 6.2.1.3 | NC_011144_1_2306862_2308418 or NC_011144_1_2389180_2390715 | -
fatty-acid-CoA ligase (tetradecanoate transport via vectoral Co-A coupling) | ATP [cytosol] + CoA [cytosol] + H+ [extracellular space] + Myristic acid [extracellular space] => 2 H+ [cytosol] + AMP [cytosol] + PPi [cytosol] + Myristoyl-CoA [cytosol] | several | 6.2.1.2, 6.2.1.3 | NC_011144_1_2306862_2308418 or NC_011144_1_2389180_2390715 | -
fatty-acid-CoA ligase (tetradecenoate transport via vectoral Co-A coupling) | ATP [cytosol] + CoA [cytosol] + H+ [extracellular space] + tetradecenoate [extracellular space] => H+ [cytosol] + AMP [cytosol] + PPi [cytosol] + Tetradecenoyl-CoA [cytosol] | several | 6.2.1.2, 6.2.1.3 | NC_011144_1_2306862_2308418 or NC_011144_1_2389180_2390715 | -
fatty-acid-CoA ligase (hexadecanoate transport via vectoral Co-A coupling) | ATP [cytosol] + CoA [cytosol] + H+ [extracellular space] + Palmitate [extracellular space] => 2 H+ [cytosol] + AMP [cytosol] + PPi [cytosol] + Palmitoyl-CoA [cytosol] | several | 6.2.1.2, 6.2.1.3 | NC_011144_1_2306862_2308418 or NC_011144_1_2389180_2390715 | -
fatty-acid-CoA ligase (hexadecenoate transport via vectoral Co-A coupling) | ATP [cytosol] + CoA [cytosol] + H+ [extracellular space] + hexadecenoate [extracellular space] => H+ [cytosol] + AMP [cytosol] + PPi [cytosol] + Hexadecenoyl-CoA [cytosol] | several | 6.2.1.2, 6.2.1.3 | NC_011144_1_2306862_2308418 or NC_011144_1_2389180_2390715 | -
fatty-acid-CoA ligase (octadecanoate transport via vectoral Co-A coupling) | ATP [cytosol] + CoA [cytosol] + H+ [extracellular space] + ocdca [extracellular space] => 2 H+ [cytosol] + AMP [cytosol] + PPi [cytosol] + strcoa [cytosol] | several | 6.2.1.2, 6.2.1.3 | NC_011144_1_2306862_2308418 or NC_011144_1_2389180_2390715 | -
fatty-acid-CoA ligase (octadecenoate transport via vectoral Co-A coupling) | ATP [cytosol] + CoA [cytosol] + H+ [extracellular space] + octadecenoate [extracellular space] => H+ [cytosol] + AMP [cytosol] + PPi [cytosol] + Octadecenoyl-CoA [cytosol] | several | 6.2.1.2, 6.2.1.3 | NC_011144_1_2306862_2308418 or NC_011144_1_2389180_2390715 | -
fatty-acid-CoA ligase (hexanoate transport via vectoral Co-A coupling) | ATP [cytosol] + CoA [cytosol] + H+ [extracellular space] + Hexanoate [extracellular space] => 2 H+ [cytosol] + AMP [cytosol] + PPi [cytosol] + Hexanoyl-CoA [cytosol] | several | 6.2.1.2, 6.2.1.3 | NC_011144_1_2306862_2308418 or NC_011144_1_2389180_2390715 | -
fatty-acid-CoA ligase (octanoate transport via vectoral Co-A coupling) | ATP [cytosol] + CoA [cytosol] + H+ [extracellular space] + octanoate [extracellular space] => 2 H+ [cytosol] + AMP [cytosol] + PPi [cytosol] + Octanoyl-CoA [cytosol] | several | 6.2.1.2, 6.2.1.3 | NC_011144_1_2306862_2308418 or NC_011144_1_2389180_2390715 | -
octanoyl-CoA ligase | ATP + CoA + octanoate => H+ + AMP + PPi + Octanoyl-CoA | cytosol | 6.2.1.2, 6.2.1.3 | NC_011144_1_2306862_2308418 or NC_011144_1_2389180_2390715 | -
fatty-acid--CoA ligase (octadecynoate) | ATP + CoA + octadecynoate => AMP + PPi + Octadecynoyl-CoA | cytosol | 6.2.1.2, 6.2.1.3 | NC_011144_1_2306862_2308418 or NC_011144_1_2389180_2390715 | -
acyl-coenzyme A ligase | ATP + CoA + ocdca => H+ + AMP + PPi + strcoa | cytosol | 6.2.1.2, 6.2.1.3 | NC_011144_1_2306862_2308418 or NC_011144_1_2389180_2390715 | -
acyl-coenzyme A ligase | ATP + CoA + ddca => H+ + AMP + PPi + Lauroyl-CoA | cytosol | 6.2.1.2, 6.2.1.3 | NC_011144_1_2306862_2308418 or NC_011144_1_2389180_2390715 | -
fatty-acid--CoA ligase (decanoate), peroxisomal | ATP + CoA + Decanoate => H+ + AMP + PPi + Decanoyl-CoA | cytosol | 6.2.1.2, 6.2.1.3 | NC_011144_1_2306862_2308418 or NC_011144_1_2389180_2390715 | -
fatty-acid--CoA ligase (Iso-C16:1) | ATP + CoA + Fatty acid (Iso-C16:1) <=> H+ + AMP + PPi + Iso-C16:1 CoA | cytosol | 6.2.1.2, 6.2.1.3 | NC_011144_1_2306862_2308418 or NC_011144_1_2389180_2390715 | -
fatty-acid--CoA ligase (anteiso-C17:1) | ATP + CoA + Fatty acid (Anteiso-C17:1) <=> H+ + AMP + PPi + Anteiso-C17:1 CoA | cytosol | 6.2.1.2, 6.2.1.3 | NC_011144_1_2306862_2308418 or NC_011144_1_2389180_2390715 | -
fatty-acid--CoA ligase (Iso-C17:1) | ATP + CoA + Fatty acid (Iso-C17:1) <=> H+ + AMP + PPi + Iso-C17:1 CoA | cytosol | 6.2.1.2, 6.2.1.3 | NC_011144_1_2306862_2308418 or NC_011144_1_2389180_2390715 | -
fatty-acid--CoA ligase (Iso-C14:0) | ATP + CoA + fa1 => AMP + PPi + Iso-C14:0 CoA | cytosol | 6.2.1.2, 6.2.1.3 | NC_011144_1_2306862_2308418 or NC_011144_1_2389180_2390715 | -
fatty-acid--CoA ligase (anteiso-C15:0) | ATP + CoA + fa4 => AMP + PPi + Anteiso-C15:0 CoA | cytosol | 6.2.1.2, 6.2.1.3 | NC_011144_1_2306862_2308418 or NC_011144_1_2389180_2390715 | -
fatty-acid--CoA ligase (Iso-C15:0) | ATP + CoA + fa3 => AMP + PPi + Iso-C15:0 CoA | cytosol | 6.2.1.2, 6.2.1.3 | NC_011144_1_2306862_2308418 or NC_011144_1_2389180_2390715 | -
fatty-acid--CoA ligase (Iso-C16:0) | ATP + CoA + fa6 => AMP + PPi + Iso-C16:0 CoA | cytosol | 6.2.1.2, 6.2.1.3 | NC_011144_1_2306862_2308418 or NC_011144_1_2389180_2390715 | -
fatty-acid--CoA ligase (Iso-C17:0) | ATP + CoA + fa11 => AMP + PPi + Iso-C17:0 CoA | cytosol | 6.2.1.2, 6.2.1.3 | NC_011144_1_2306862_2308418 or NC_011144_1_2389180_2390715 | -
acyl coa transferase (c18:1(c9)) | ATP + CoA + Oleate => H+ + AMP + PPi + cis-octadec-9-enoyl-coa | cytosol | 6.2.1.2, 6.2.1.3 | NC_011144_1_2306862_2308418 or NC_011144_1_2389180_2390715 | -